Pathway: Biosynthesis of amino acids - Corynebacterium mustelae
KEGG pathway cmv01230
Organism: Corynebacterium mustelae (Prokaryotes > Bacteria > Actinomycetota > Corynebacterium)
The steps and any description are KEGG's general ones. This genome's genes are matched to them by orthology.
Class: Pathway map

This map presents a modular architecture of the biosynthesis pathways of twenty amino acids, which may be viewed as consisting of the core part and its extensions. The core part is the KEGG module for conversion of three-carbon compounds from glyceraldehyde-3P to pyruvate, together with the pathways around serine and glycine. This KEGG module is the most conserved one in the KEGG MODULE database and is found in almost all the completely sequenced genomes. The extensions are the pathways containing the reaction modules RM001, RM033, RM032, and RM002 for biosynthesis of branched-chain amino acids (left) and basic amino acids (bottom), and the pathways for biosynthesis of histidine and aromatic amino acids (top right). It is interesting to note that the so-called essential amino acids that cannot be synthesized in human and other organisms generally appear in these extensions. Furthermore, the bottom extension of basic amino acids appears to be most divergent containing multiple pathways for lysine biosynthesis and multiple gene sets for arginine biosynthesis.

## Valine/isoleucine biosynthesis, pyruvate => valine / 2-oxobutanoate => isoleucine (module M00019, complete in this genome)
(1) Pyruvate => (S)-2-Acetolactate. (S)-2-Acetolactate + CO2 <=> 2 Pyruvate (R00226, EC 2.2.1.6). Catalysed by acetolactate synthase I/II/III large subunit: ilvB (CMUST_06990); acetolactate synthase I/III small subunit: ilvH (CMUST_06995).
(2) (S)-2-Acetolactate <=> 3-Hydroxy-3-methyl-2-oxobutanoic acid (R05071, EC 1.1.1.86). Catalysed by ketol-acid reductoisomerase: ilvC (CMUST_07000).
(3) 3-Hydroxy-3-methyl-2-oxobutanoic acid => (R)-2,3-Dihydroxy-3-methylbutanoate. (R)-2,3-Dihydroxy-3-methylbutanoate + NADP+ <=> 3-Hydroxy-3-methyl-2-oxobutanoic acid + NADPH + H+ (R04440, EC 1.1.1.86). Catalysed by ketol-acid reductoisomerase: ilvC.
  Alternative to steps 2-3: (S)-2-Acetolactate => (R)-2,3-Dihydroxy-3-methylbutanoate. (R)-2,3-Dihydroxy-3-methylbutanoate + NADP+ <=> (S)-2-Acetolactate + NADPH + H+ (R04439, EC 1.1.1.86). Catalysed by ketol-acid reductoisomerase: ilvC.
(4) (R)-2,3-Dihydroxy-3-methylbutanoate => 3-Methyl-2-oxobutanoic acid. (R)-2,3-Dihydroxy-3-methylbutanoate <=> 3-Methyl-2-oxobutanoic acid + H2O (R04441, EC 4.2.1.9). Catalysed by dihydroxy-acid dehydratase: ilvD (CMUST_06975).
(5) 3-Methyl-2-oxobutanoic acid <=> L-Valine. L-Valine + 2-Oxoglutarate <=> 3-Methyl-2-oxobutanoic acid + L-Glutamate (R01214, EC 2.6.1.42). Catalysed by branched-chain amino acid aminotransferase: ilvE (CMUST_11060).
(6) New starting compound: 2-Oxobutanoate => (S)-2-Aceto-2-hydroxybutanoate. Pyruvate + 2-Oxobutanoate <=> (S)-2-Aceto-2-hydroxybutanoate + CO2 (R08648, EC 2.2.1.6). Catalysed by acetolactate synthase I/II/III large subunit: ilvB; acetolactate synthase I/III small subunit: ilvH.
(7) (S)-2-Aceto-2-hydroxybutanoate <=> (R)-3-Hydroxy-3-methyl-2-oxopentanoate (R05069, EC 1.1.1.86). Catalysed by ketol-acid reductoisomerase: ilvC.
(8) (R)-3-Hydroxy-3-methyl-2-oxopentanoate => (R)-2,3-Dihydroxy-3-methylpentanoate. (R)-2,3-Dihydroxy-3-methylpentanoate + NADP+ <=> (R)-3-Hydroxy-3-methyl-2-oxopentanoate + NADPH + H+ (R05068, EC 1.1.1.86). Catalysed by ketol-acid reductoisomerase: ilvC.
(9) (R)-2,3-Dihydroxy-3-methylpentanoate => (S)-3-Methyl-2-oxopentanoic acid. (R)-2,3-Dihydroxy-3-methylpentanoate <=> (S)-3-Methyl-2-oxopentanoic acid + H2O (R05070, EC 4.2.1.9). Catalysed by dihydroxy-acid dehydratase: ilvD.
(10) (S)-3-Methyl-2-oxopentanoic acid <=> L-Isoleucine. L-Isoleucine + 2-Oxoglutarate <=> (S)-3-Methyl-2-oxopentanoic acid + L-Glutamate (R02199, EC 2.6.1.42). Catalysed by branched-chain amino acid aminotransferase: ilvE.

## Lysine biosynthesis, succinyl-DAP pathway, aspartate => lysine (module M00016, complete in this genome)
(1) L-Aspartate => 4-Phospho-L-aspartate. ATP + L-Aspartate <=> ADP + 4-Phospho-L-aspartate (R00480, EC 2.7.2.4). Catalysed by aspartate kinase: lysC (CMUST_00925).
(2) 4-Phospho-L-aspartate => L-Aspartate 4-semialdehyde. L-Aspartate 4-semialdehyde + Orthophosphate + NADP+ <=> 4-Phospho-L-aspartate + NADPH + H+ (R02291, EC 1.2.1.11). Catalysed by aspartate-semialdehyde dehydrogenase: asd (CMUST_00935).
(3) L-Aspartate 4-semialdehyde => (2S,4S)-4-Hydroxy-2,3,4,5-tetrahydrodipicolinate. L-Aspartate 4-semialdehyde + Pyruvate <=> (2S,4S)-4-Hydroxy-2,3,4,5-tetrahydrodipicolinate + H2O (R10147, EC 4.3.3.7). Catalysed by 4-hydroxy-tetrahydrodipicolinate synthase: CMUST_05115, CMUST_09230.
(4) (2S,4S)-4-Hydroxy-2,3,4,5-tetrahydrodipicolinate => 2,3,4,5-Tetrahydrodipicolinate. 2,3,4,5-Tetrahydrodipicolinate + NAD+ + H2O <=> (2S,4S)-4-Hydroxy-2,3,4,5-tetrahydrodipicolinate + NADH + H+ (R04198, EC 1.17.1.8). Catalysed by 4-hydroxy-tetrahydrodipicolinate reductase: dapB (CMUST_09240). Alternatively: 2,3,4,5-Tetrahydrodipicolinate + NADP+ + H2O <=> (2S,4S)-4-Hydroxy-2,3,4,5-tetrahydrodipicolinate + NADPH + H+ (R04199, EC 1.17.1.8). Catalysed by 4-hydroxy-tetrahydrodipicolinate reductase: dapB.
(5) 2,3,4,5-Tetrahydrodipicolinate => N-Succinyl-2-L-amino-6-oxoheptanedioate. Succinyl-CoA + 2,3,4,5-Tetrahydrodipicolinate + H2O <=> CoA + N-Succinyl-2-L-amino-6-oxoheptanedioate (R04365, EC 2.3.1.117). Catalysed by 2,3,4,5-tetrahydropyridine-2,6-dicarboxylate N-succinyltransferase: CMUST_06000, CMUST_06025.
(6) N-Succinyl-2-L-amino-6-oxoheptanedioate => N-Succinyl-LL-2,6-diaminoheptanedioate. N-Succinyl-LL-2,6-diaminoheptanedioate + 2-Oxoglutarate <=> N-Succinyl-2-L-amino-6-oxoheptanedioate + L-Glutamate (R04475, EC 2.6.1.17). Catalysed by acetylornithine/N-succinyldiaminopimelate aminotransferase: argD (CMUST_07595).
(7) N-Succinyl-LL-2,6-diaminoheptanedioate => LL-2,6-Diaminoheptanedioate. N-Succinyl-LL-2,6-diaminoheptanedioate + H2O <=> Succinate + LL-2,6-Diaminoheptanedioate (R02734, EC 3.5.1.18). Catalysed by succinyl-diaminopimelate desuccinylase: dapE (CMUST_06030).
(8) LL-2,6-Diaminoheptanedioate <=> meso-2,6-Diaminoheptanedioate (R02735, EC 5.1.1.7). Catalysed by diaminopimelate epimerase: dapF (CMUST_09095).
(9) meso-2,6-Diaminoheptanedioate => L-Lysine. meso-2,6-Diaminoheptanedioate <=> L-Lysine + CO2 (R00451, EC 4.1.1.20). Catalysed by diaminopimelate decarboxylase: lysA (CMUST_06320).

## Methionine biosynthesis, aspartate => homoserine => methionine (module M00017, complete in this genome)
(1) L-Aspartate => 4-Phospho-L-aspartate. Reaction R00480 (lysC), as in step 1 of module M00016.
(2) 4-Phospho-L-aspartate => L-Aspartate 4-semialdehyde. Reaction R02291 (asd), as in step 2 of module M00016.
(3) L-Aspartate 4-semialdehyde => L-Homoserine. L-Homoserine + NAD+ <=> L-Aspartate 4-semialdehyde + NADH + H+ (R01773, EC 1.1.1.3). Catalysed by homoserine dehydrogenase: hom (CMUST_06335). Alternatively: L-Homoserine + NADP+ <=> L-Aspartate 4-semialdehyde + NADPH + H+ (R01775, EC 1.1.1.3). Catalysed by homoserine dehydrogenase: hom.
(4) L-Homoserine => O-Succinyl-L-homoserine. Succinyl-CoA + L-Homoserine <=> CoA + O-Succinyl-L-homoserine (R01777, EC 2.3.1.46). Catalysed by homoserine O-acetyltransferase/O-succinyltransferase: metX (CMUST_03025).
(5) O-Succinyl-L-homoserine => L-Cystathionine. O-Succinyl-L-homoserine + L-Cysteine <=> L-Cystathionine + Succinate (R03260, EC 2.5.1.48). Catalysed by cystathionine gamma-synthase: metB (CMUST_12215).
(6) From the product of step 3: L-Homoserine => O-Phospho-L-homoserine. ATP + L-Homoserine <=> ADP + O-Phospho-L-homoserine (R01771, EC 2.7.1.39). Catalysed by homoserine kinase: thrB (CMUST_06340).
(7) O-Phospho-L-homoserine => L-Cystathionine. Reaction R13363. No gene is listed for this step.
(8) L-Cystathionine => L-Homocysteine. L-Cystathionine + H2O <=> L-Homocysteine + Ammonia + Pyruvate (R01286, EC 4.4.1.13). Catalysed by cysteine-S-conjugate beta-lyase: CMUST_11690.
(9) L-Homocysteine => L-Methionine. 5-Methyltetrahydrofolate + L-Homocysteine <=> Tetrahydrofolate + L-Methionine (R00946, EC 2.1.1.13). Catalysed by 5-methyltetrahydrofolate--homocysteine methyltransferase: metH (CMUST_08085).

## Histidine biosynthesis, PRPP => histidine (module M00026, complete in this genome)
(1) 5-Phospho-alpha-D-ribose 1-diphosphate => 1-(5-Phospho-D-ribosyl)-ATP. 1-(5-Phospho-D-ribosyl)-ATP + Diphosphate <=> ATP + 5-Phospho-alpha-D-ribose 1-diphosphate (R01071, EC 2.4.2.17). Catalysed by ATP phosphoribosyltransferase: hisG (CMUST_08065).
(2) 1-(5-Phospho-D-ribosyl)-ATP => Phosphoribosyl-AMP. 1-(5-Phospho-D-ribosyl)-ATP + H2O <=> Phosphoribosyl-AMP + Diphosphate (R04035, EC 3.6.1.31). Catalysed by phosphoribosyl-ATP pyrophosphohydrolase: CMUST_08070.
(3) Phosphoribosyl-AMP => 5-(5-Phospho-D-ribosylaminoformimino)-1-(5-phosphoribosyl)-imidazole-4-carboxamide. Phosphoribosyl-AMP + H2O <=> 5-(5-Phospho-D-ribosylaminoformimino)-1-(5-phosphoribosyl)-imidazole-4-carboxamide (R04037, EC 3.5.4.19). Catalysed by phosphoribosyl-AMP cyclohydrolase: CMUST_10340.
(4) 5-(5-Phospho-D-ribosylaminoformimino)-1-(5-phosphoribosyl)-imidazole-4-carboxamide <=> N-(5'-Phospho-D-1'-ribulosylformimino)-5-amino-1-(5''-phospho-D-ribosyl)-4-imidazolecarboxamide (R04640, EC 5.3.1.16). Catalysed by phosphoribosyl isomerase A: hisA (CMUST_10355).
(5) N-(5'-Phospho-D-1'-ribulosylformimino)-5-amino-1-(5''-phospho-D-ribosyl)-4-imidazolecarboxamide => D-erythro-1-(Imidazol-4-yl)glycerol 3-phosphate. N-(5'-Phospho-D-1'-ribulosylformimino)-5-amino-1-(5''-phospho-D-ribosyl)-4-imidazolecarboxamide + L-Glutamine <=> D-erythro-1-(Imidazol-4-yl)glycerol 3-phosphate + 1-(5'-Phosphoribosyl)-5-amino-4-imidazolecarboxamide + L-Glutamate (R04558, EC 4.3.2.10). Catalysed by imidazole glycerol-phosphate synthase subunit HisF: hisF (CMUST_10345); imidazole glycerol-phosphate synthase subunit HisH: hisH (CMUST_10360).
(6) D-erythro-1-(Imidazol-4-yl)glycerol 3-phosphate => 3-(Imidazol-4-yl)-2-oxopropyl phosphate. D-erythro-1-(Imidazol-4-yl)glycerol 3-phosphate <=> 3-(Imidazol-4-yl)-2-oxopropyl phosphate + H2O (R03457, EC 4.2.1.19). Catalysed by imidazoleglycerol-phosphate dehydratase: hisB (CMUST_10395).
(7) 3-(Imidazol-4-yl)-2-oxopropyl phosphate => L-Histidinol phosphate. L-Histidinol phosphate + 2-Oxoglutarate <=> 3-(Imidazol-4-yl)-2-oxopropyl phosphate + L-Glutamate (R03243, EC 2.6.1.9). Catalysed by histidinol-phosphate aminotransferase: pat (CMUST_00675), hisC (CMUST_10400), CMUST_11280.
(8) L-Histidinol phosphate => L-Histidinol. L-Histidinol phosphate + H2O <=> L-Histidinol + Orthophosphate (R03013, EC 3.1.3.15). Catalysed by histidinol-phosphatase: hisN (CMUST_04250).
(9) L-Histidinol => L-Histidinal. L-Histidinol + NAD+ <=> L-Histidinal + NADH + H+ (R03012, EC 1.1.1.23). Catalysed by histidinol dehydrogenase: hisD (CMUST_10405).
(10) L-Histidinal => L-Histidine. L-Histidinal + H2O + NAD+ <=> L-Histidine + NADH + H+ (R01163, EC 1.1.1.23). Catalysed by histidinol dehydrogenase: hisD.

## Tryptophan biosynthesis, chorismate => tryptophan (module M00023, complete in this genome)
(1) Chorismate => Anthranilate. Chorismate + Ammonia <=> Anthranilate + Pyruvate + H2O (R00985, EC 4.1.3.27). Catalysed by anthranilate synthase component I: trpE (CMUST_15315); anthranilate synthase component II: trpG (CMUST_15320). Alternatively: Chorismate + L-Glutamine <=> Anthranilate + Pyruvate + L-Glutamate (R00986, EC 4.1.3.27). Catalysed by anthranilate synthase component I: trpE; anthranilate synthase component II: trpG.
(2) Anthranilate => N-(5-Phospho-D-ribosyl)anthranilate. N-(5-Phospho-D-ribosyl)anthranilate + Diphosphate <=> Anthranilate + 5-Phospho-alpha-D-ribose 1-diphosphate (R01073, EC 2.4.2.18). Catalysed by anthranilate phosphoribosyltransferase: trpD (CMUST_15325).
(3) N-(5-Phospho-D-ribosyl)anthranilate <=> 1-(2-Carboxyphenylamino)-1-deoxy-D-ribulose 5-phosphate (R03509, EC 5.3.1.24). Catalysed by indole-3-glycerol phosphate synthase / phosphoribosylanthranilate isomerase: CMUST_15330; phosphoribosyl isomerase A: hisA.
(4) 1-(2-Carboxyphenylamino)-1-deoxy-D-ribulose 5-phosphate => Indoleglycerol phosphate. 1-(2-Carboxyphenylamino)-1-deoxy-D-ribulose 5-phosphate <=> Indoleglycerol phosphate + CO2 + H2O (R03508, EC 4.1.1.48). Catalysed by indole-3-glycerol phosphate synthase: CMUST_10330; indole-3-glycerol phosphate synthase / phosphoribosylanthranilate isomerase: CMUST_15330.
(5) Indoleglycerol phosphate => L-Tryptophan. L-Serine + Indoleglycerol phosphate <=> L-Tryptophan + D-Glyceraldehyde 3-phosphate + H2O (R02722, EC 4.2.1.20). Catalysed by tryptophan synthase alpha chain: trpA (CMUST_15340); tryptophan synthase beta chain: trpB2 (CMUST_15310), trpB (CMUST_15335).

## Glycolysis, core module involving three-carbon compounds (module M00002, complete in this genome)
(1) Glycerone phosphate <=> D-Glyceraldehyde 3-phosphate. D-Glyceraldehyde 3-phosphate <=> Glycerone phosphate (R01015, EC 5.3.1.1). Catalysed by triosephosphate isomerase (TIM): tpiA (CMUST_08425).
(2) D-Glyceraldehyde 3-phosphate <=> 3-Phospho-D-glyceroyl phosphate. D-Glyceraldehyde 3-phosphate + Orthophosphate + NAD+ <=> 3-Phospho-D-glyceroyl phosphate + NADH + H+ (R01061, EC 1.2.1.12). Catalysed by glyceraldehyde 3-phosphate dehydrogenase (phosphorylating): CMUST_05220, gap (CMUST_08435).
(3) 3-Phospho-D-glyceroyl phosphate <=> 3-Phospho-D-glycerate. ATP + 3-Phospho-D-glycerate <=> ADP + 3-Phospho-D-glyceroyl phosphate (R01512, EC 2.7.2.3). Catalysed by phosphoglycerate kinase: pgk (CMUST_08430).
(4) 3-Phospho-D-glycerate <=> 2-Phospho-D-glycerate. 2-Phospho-D-glycerate <=> 3-Phospho-D-glycerate (R01518, EC 5.4.2.11). Catalysed by 2,3-bisphosphoglycerate-dependent phosphoglycerate mutase: gpmA (CMUST_01620).
(5) 2-Phospho-D-glycerate <=> Phosphoenolpyruvate. 2-Phospho-D-glycerate <=> Phosphoenolpyruvate + H2O (R00658, EC 4.2.1.11). Catalysed by enolase 1/2/3: eno (CMUST_05465).
(6) Phosphoenolpyruvate => Pyruvate. ATP + Pyruvate <=> ADP + Phosphoenolpyruvate (R00200, EC 2.7.1.40). Catalysed by pyruvate kinase: pyk (CMUST_10320).

## Ornithine biosynthesis, glutamate => ornithine (module M00028, complete in this genome)
(1) L-Glutamate => N-Acetyl-L-glutamate. Acetyl-CoA + L-Glutamate <=> CoA + N-Acetyl-L-glutamate (R00259, EC 2.3.1.1). Catalysed by glutamate N-acetyltransferase / amino-acid N-acetyltransferase: argJ (CMUST_07585); N-acetylglutamate synthase: CMUST_13520.
(2) N-Acetyl-L-glutamate => N-Acetyl-L-glutamate 5-phosphate. ATP + N-Acetyl-L-glutamate <=> ADP + N-Acetyl-L-glutamate 5-phosphate (R02649, EC 2.7.2.8). Catalysed by acetylglutamate kinase: argB (CMUST_07590).
(3) N-Acetyl-L-glutamate 5-phosphate => N-Acetyl-L-glutamate 5-semialdehyde. N-Acetyl-L-glutamate 5-semialdehyde + Orthophosphate + NADP+ <=> N-Acetyl-L-glutamate 5-phosphate + NADPH + H+ (R03443, EC 1.2.1.38). Catalysed by N-acetyl-gamma-glutamyl-phosphate reductase: argC (CMUST_07580).
(4) N-Acetyl-L-glutamate 5-semialdehyde => N-Acetylornithine. N-Acetylornithine + 2-Oxoglutarate <=> N-Acetyl-L-glutamate 5-semialdehyde + L-Glutamate (R02283, EC 2.6.1.11). Catalysed by acetylornithine/N-succinyldiaminopimelate aminotransferase: argD.
(5) N-Acetylornithine => L-Ornithine. N-Acetylornithine + L-Glutamate <=> L-Ornithine + N-Acetyl-L-glutamate (R02282, EC 2.3.1.35). Catalysed by glutamate N-acetyltransferase / amino-acid N-acetyltransferase: argJ.

## Pentose phosphate pathway, non-oxidative phase, fructose-6P => ribose-5P (module M00007, complete in this genome)
(1) D-Fructose 6-phosphate + D-Glyceraldehyde 3-phosphate <=> D-Erythrose 4-phosphate + D-Xylulose 5-phosphate (R01067, EC 2.2.1.1). Catalysed by transketolase: tkt (CMUST_08390).
(2) D-Erythrose 4-phosphate + D-Fructose 6-phosphate <=> Sedoheptulose 7-phosphate + D-Glyceraldehyde 3-phosphate. Sedoheptulose 7-phosphate + D-Glyceraldehyde 3-phosphate <=> D-Erythrose 4-phosphate + D-Fructose 6-phosphate (R08575, EC 2.2.1.2). Catalysed by transaldolase: tal (CMUST_08395).
(3) Sedoheptulose 7-phosphate + D-Glyceraldehyde 3-phosphate <=> D-Ribose 5-phosphate + D-Xylulose 5-phosphate (R01641, EC 2.2.1.1). Catalysed by transketolase: tkt.
(4) D-Xylulose 5-phosphate <=> D-Ribulose 5-phosphate. D-Ribulose 5-phosphate <=> D-Xylulose 5-phosphate (R01529, EC 5.1.3.1). Catalysed by ribulose-phosphate 3-epimerase: rpe (CMUST_08465).
(5) D-Ribulose 5-phosphate <=> D-Ribose 5-phosphate. D-Ribose 5-phosphate <=> D-Ribulose 5-phosphate (R01056, EC 5.3.1.6). Catalysed by ribose 5-phosphate isomerase B: rpiB (CMUST_12195).

## Serine biosynthesis, glycerate-3P => serine (module M00020, complete in this genome)
(1) 3-Phospho-D-glycerate <=> 3-Phosphonooxypyruvate. 3-Phospho-D-glycerate + NAD+ <=> 3-Phosphonooxypyruvate + NADH + H+ (R01513, EC 1.1.1.95). Catalysed by D-3-phosphoglycerate dehydrogenase / 2-oxoglutarate reductase: serA (CMUST_07020).
(2) 3-Phosphonooxypyruvate <=> O-Phospho-L-serine. O-Phospho-L-serine + 2-Oxoglutarate <=> 3-Phosphonooxypyruvate + L-Glutamate (R04173, EC 2.6.1.52). Catalysed by phosphoserine aminotransferase: serC (CMUST_04715).
(3) O-Phospho-L-serine => L-Serine. O-Phospho-L-serine + H2O <=> L-Serine + Orthophosphate (R00582, EC 3.1.3.3). Catalysed by phosphoserine phosphatase: serB (CMUST_12560).

## Citrate cycle, first carbon oxidation, oxaloacetate => 2-oxoglutarate (module M00010, complete in this genome)
(1) Oxaloacetate + Acetyl-CoA => Citrate. Citrate + CoA <=> Acetyl-CoA + H2O + Oxaloacetate (R00351, EC 2.3.3.1). Catalysed by citrate synthase: gltA (CMUST_04720).
(2) Citrate => Isocitrate. Citrate <=> cis-Aconitate + H2O (R01325, EC 4.2.1.3). Catalysed by aconitate hydratase: acn (CMUST_08280). Then: Isocitrate <=> cis-Aconitate + H2O (R01900, EC 4.2.1.3). Catalysed by aconitate hydratase: acn. Alternatively: Citrate <=> Isocitrate (R01324, EC 4.2.1.3). Catalysed by aconitate hydratase: acn.
(3) Isocitrate => 2-Oxoglutarate. Isocitrate + NADP+ <=> Oxalosuccinate + NADPH + H+ (R01899, EC 1.1.1.42). Catalysed by isocitrate dehydrogenase: icd (CMUST_03240). Then: Oxalosuccinate <=> 2-Oxoglutarate + CO2 (R00268, EC 1.1.1.42). Catalysed by isocitrate dehydrogenase: icd. Alternatively: Isocitrate + NADP+ <=> 2-Oxoglutarate + CO2 + NADPH + H+ (R00267, EC 1.1.1.42). Catalysed by isocitrate dehydrogenase: icd.

## Proline biosynthesis, glutamate => proline (module M00015, complete in this genome)
(1) L-Glutamate => L-Glutamyl 5-phosphate. ATP + L-Glutamate <=> ADP + L-Glutamyl 5-phosphate (R00239, EC 2.7.2.11). Catalysed by glutamate 5-kinase: proB (CMUST_12065).
(2) L-Glutamyl 5-phosphate => L-Glutamate 5-semialdehyde. L-Glutamate 5-semialdehyde + Orthophosphate + NADP+ <=> L-Glutamyl 5-phosphate + NADPH + H+ (R03313, EC 1.2.1.41). Catalysed by glutamate-5-semialdehyde dehydrogenase: proA (CMUST_12055).
(3) L-Glutamate 5-semialdehyde => (S)-1-Pyrroline-5-carboxylate. L-Glutamate 5-semialdehyde <=> (S)-1-Pyrroline-5-carboxylate + H2O (R03314). Non-enzymatic.
(4) (S)-1-Pyrroline-5-carboxylate => L-Proline. L-Proline + NADP+ <=> (S)-1-Pyrroline-5-carboxylate + NADPH + H+ (R01251, EC 1.5.1.2). Catalysed by pyrroline-5-carboxylate reductase: proC (CMUST_01650).

## Arginine biosynthesis, ornithine => arginine (module M00844, complete in this genome)
(1) Carbamoyl phosphate + L-Ornithine => L-Citrulline. Carbamoyl phosphate + L-Ornithine <=> Orthophosphate + L-Citrulline (R01398, EC 2.1.3.3). Catalysed by ornithine carbamoyltransferase: argF (CMUST_07600).
(2) L-Citrulline + L-Aspartate => N-(L-Arginino)succinate. ATP + L-Citrulline + L-Aspartate <=> AMP + Diphosphate + N-(L-Arginino)succinate (R01954, EC 6.3.4.5). Catalysed by argininosuccinate synthase: argG (CMUST_07610).
(3) N-(L-Arginino)succinate => L-Arginine + Fumarate. N-(L-Arginino)succinate <=> Fumarate + L-Arginine (R01086, EC 4.3.2.1). Catalysed by argininosuccinate lyase: argH (CMUST_07615).

## Cysteine biosynthesis, serine => cysteine (module M00021, complete in this genome)
(1) L-Serine => O-Acetyl-L-serine. L-Serine + Acetyl-CoA <=> O-Acetyl-L-serine + CoA (R00586, EC 2.3.1.30). Catalysed by serine O-acetyltransferase: cysE (CMUST_12750).
(2) O-Acetyl-L-serine + Hydrogen sulfide => L-Cysteine. O-Acetyl-L-serine + Hydrogen sulfide <=> L-Cysteine + Acetate (R00897, EC 2.5.1.47). Catalysed by cysteine synthase: cysK (CMUST_12745).

## Shikimate pathway, phosphoenolpyruvate + erythrose-4P => chorismate (module M00022, partly present)
(1) Phosphoenolpyruvate + D-Erythrose 4-phosphate => 2-Dehydro-3-deoxy-D-arabino-heptonate 7-phosphate. Phosphoenolpyruvate + D-Erythrose 4-phosphate + H2O <=> 2-Dehydro-3-deoxy-D-arabino-heptonate 7-phosphate + Orthophosphate (R01826, EC 2.5.1.54). Catalysed by 3-deoxy-7-phosphoheptulonate synthase: aroG (CMUST_10950).
(2) 2-Dehydro-3-deoxy-D-arabino-heptonate 7-phosphate => 3-Dehydroquinate. 2-Dehydro-3-deoxy-D-arabino-heptonate 7-phosphate <=> 3-Dehydroquinate + Orthophosphate (R03083, EC 4.2.3.4). Catalysed by 3-dehydroquinate synthase: aroB (CMUST_08585).
(3) 3-Dehydroquinate => 3-Dehydroshikimate. 3-Dehydroquinate <=> 3-Dehydroshikimate + H2O (R03084, EC 4.2.1.10). Catalysed by 3-dehydroquinate dehydratase II: aroQ2 (CMUST_08580).
(4) 3-Dehydroshikimate => Shikimate. Reaction R02413. No gene is listed for this step.
(5) Shikimate => Shikimate 3-phosphate. ATP + Shikimate <=> ADP + Shikimate 3-phosphate (R02412, EC 2.7.1.71). Catalysed by shikimate kinase: aroK (CMUST_08590).
(6) Shikimate 3-phosphate => 5-O-(1-Carboxyvinyl)-3-phosphoshikimate. Phosphoenolpyruvate + Shikimate 3-phosphate <=> Orthophosphate + 5-O-(1-Carboxyvinyl)-3-phosphoshikimate (R03460, EC 2.5.1.19). Catalysed by 3-phosphoshikimate 1-carboxyvinyltransferase: aroA (CMUST_03945).
(7) 5-O-(1-Carboxyvinyl)-3-phosphoshikimate => Chorismate. 5-O-(1-Carboxyvinyl)-3-phosphoshikimate <=> Chorismate + Orthophosphate (R01714, EC 4.2.3.5). Catalysed by chorismate synthase: aroC (CMUST_08595).

## Phenylalanine biosynthesis, chorismate => phenylpyruvate => phenylalanine (module M00024, partly present)
(1) Chorismate <=> Prephenate (R01715, EC 5.4.99.5). Catalysed by chorismate mutase: CMUST_04865.
(2) Prephenate => Phenylpyruvate. Prephenate <=> Phenylpyruvate + H2O + CO2 (R01373, EC 4.2.1.51). Catalysed by prephenate dehydratase: pheA (CMUST_14435).
(3) Phenylpyruvate => L-Phenylalanine. L-Phenylalanine + 2-Oxoglutarate <=> Phenylpyruvate + L-Glutamate (R00694, EC 2.6.1.9). Catalysed by histidinol-phosphate aminotransferase: pat, hisC, CMUST_11280.

## Tyrosine biosynthesis, chorismate => HPP => tyrosine (module M00025, partly present)
(1) Chorismate => Prephenate. Reaction R01715 (CMUST_04865), as in step 1 of module M00024.
(2) Prephenate => 3-(4-Hydroxyphenyl)pyruvate. Prephenate + NAD+ <=> 3-(4-Hydroxyphenyl)pyruvate + CO2 + NADH + H+ (R01728, EC 1.3.1.12). Catalysed by prephenate dehydrogenase: tyrA (CMUST_00700).
(3) 3-(4-Hydroxyphenyl)pyruvate => L-Tyrosine. L-Tyrosine + 2-Oxoglutarate <=> 3-(4-Hydroxyphenyl)pyruvate + L-Glutamate (R00734, EC 2.6.1.9). Catalysed by histidinol-phosphate aminotransferase: pat, hisC, CMUST_11280.

## Isoleucine biosynthesis, pyruvate => 2-oxobutanoate (module M00535, partly present)
(1) Pyruvate => (R)-2-Methylmalate. Reaction R07399. No gene is listed for this step.
(2) (R)-2-Methylmalate => 2-Methylmaleate. (R)-2-Methylmalate <=> 2-Methylmaleate + H2O (R03896, EC 4.2.1.35). Catalysed by 3-isopropylmalate/(R)-2-methylmalate dehydratase large subunit: leuC (CMUST_07190); 3-isopropylmalate/(R)-2-methylmalate dehydratase small subunit: leuD (CMUST_07195).
(3) 2-Methylmaleate => D-erythro-3-Methylmalate. 2-Methylmaleate + H2O <=> D-erythro-3-Methylmalate (R03898, EC 4.2.1.35). Catalysed by 3-isopropylmalate/(R)-2-methylmalate dehydratase large subunit: leuC; 3-isopropylmalate/(R)-2-methylmalate dehydratase small subunit: leuD.
(4) D-erythro-3-Methylmalate => 2-Oxobutanoate. 2-Oxobutanoate + CO2 + NADH + H+ <=> D-erythro-3-Methylmalate + NAD+ (R00994, EC 1.1.1.85). Catalysed by 3-isopropylmalate dehydrogenase: leuB (CMUST_07050).

## Formaldehyde assimilation, ribulose monophosphate pathway (module M00345, partly present)
(1) D-Ribulose 5-phosphate + Formaldehyde <=> D-arabino-Hex-3-ulose 6-phosphate. Reaction R05338. No gene is listed for this step.
(2) D-arabino-Hex-3-ulose 6-phosphate <=> D-Fructose 6-phosphate. Reaction R05339. No gene is listed for this step.
(3) D-Fructose 6-phosphate <=> D-Fructose 1,6-bisphosphate. ATP + D-Fructose 6-phosphate <=> ADP + D-Fructose 1,6-bisphosphate (R00756, EC 2.7.1.11). Catalysed by ATP-dependent phosphofructokinase / diphosphate-dependent phosphofructokinase: pfkA (CMUST_06930).
(4) D-Fructose 1,6-bisphosphate <=> D-Glyceraldehyde 3-phosphate. D-Fructose 1,6-bisphosphate <=> Glycerone phosphate + D-Glyceraldehyde 3-phosphate (R01068, EC 4.1.2.13). Catalysed by fructose-bisphosphate aldolase, class II: fba (CMUST_13625).

## Further reactions
  L-Threonine => 2-Oxobutanoate. L-Threonine <=> 2-Oxobutanoate + Ammonia (R00996, EC 4.3.1.19). Catalysed by threonine dehydratase: ilvA (CMUST_10470), CMUST_11675.
  L-Methionine => S-Adenosyl-L-methionine. Orthophosphate + Diphosphate + S-Adenosyl-L-methionine <=> ATP + L-Methionine + H2O (R00177, EC 2.5.1.6). Catalysed by S-adenosylmethionine synthetase: metK (CMUST_08495).
  O-Phospho-L-homoserine => L-Threonine. O-Phospho-L-homoserine + H2O <=> L-Threonine + Orthophosphate (R01466, EC 4.2.3.1). Catalysed by threonine synthase: thrC (CMUST_11200).
  L-Arogenate => L-Phenylalanine. L-Arogenate <=> L-Phenylalanine + H2O + CO2 (R00691, EC 4.2.1.51). Catalysed by prephenate dehydratase: pheA.
  D-Ribose 5-phosphate => 5-Phospho-alpha-D-ribose 1-diphosphate. ATP + D-Ribose 5-phosphate <=> AMP + 5-Phospho-alpha-D-ribose 1-diphosphate (R01049, EC 2.7.6.1). Catalysed by ribose-phosphate pyrophosphokinase: prs (CMUST_05415).
  Pyruvate => Oxaloacetate. ATP + Pyruvate + HCO3- <=> ADP + Orthophosphate + Oxaloacetate (R00344, EC 6.4.1.1). Catalysed by pyruvate carboxylase: CMUST_03410.
  3-Methyl-2-oxobutanoic acid => alpha-Isopropylmalate. alpha-Isopropylmalate + CoA <=> Acetyl-CoA + 3-Methyl-2-oxobutanoic acid + H2O (R01213, EC 2.3.3.13). Catalysed by 2-isopropylmalate synthase: leuA (CMUST_00905).
  alpha-Isopropylmalate => (2R,3S)-3-Isopropylmalate. (2R,3S)-3-Isopropylmalate <=> alpha-Isopropylmalate (R10170, EC 4.2.1.33). Catalysed by 3-isopropylmalate/(R)-2-methylmalate dehydratase large subunit: leuC; 3-isopropylmalate/(R)-2-methylmalate dehydratase small subunit: leuD.
  (2R,3S)-3-Isopropylmalate => 4-Methyl-2-oxopentanoate. (2R,3S)-3-Isopropylmalate + NAD+ <=> 4-Methyl-2-oxopentanoate + CO2 + NADH + H+ (R10052, EC 1.1.1.85). Catalysed by 3-isopropylmalate dehydrogenase: leuB.
  L-Aspartate => L-Asparagine. ATP + L-Aspartate + L-Glutamine + H2O <=> AMP + Diphosphate + L-Asparagine + L-Glutamate (R00578, EC 6.3.5.4). Catalysed by asparagine synthase (glutamine-hydrolysing): asnB (CMUST_11020).
  L-Glutamate => L-Glutamine. ATP + L-Glutamate + Ammonia <=> ADP + Orthophosphate + L-Glutamine (R00253, EC 6.3.1.2). Catalysed by glutamine synthetase: CMUST_11125, CMUST_11230.
  Glycine <=> L-Serine. 5,10-Methylenetetrahydrofolate + Glycine + H2O <=> Tetrahydrofolate + L-Serine (R00945, EC 2.1.2.1). Catalysed by glycine hydroxymethyltransferase: glyA (CMUST_05560).
  L-Serine => Pyruvate. L-Serine <=> Pyruvate + Ammonia (R00220, EC 4.3.1.19). Catalysed by threonine dehydratase: ilvA, CMUST_11675.
  2-Oxoglutarate <=> L-Glutamate. L-Alanine + 2-Oxoglutarate <=> Pyruvate + L-Glutamate (R00258, EC 2.6.1.2). Catalysed by alanine-synthesizing transaminase: aspC (CMUST_13910).
  (S)-1-Pyrroline-5-carboxylate => L-Proline. L-Proline + NAD+ <=> (S)-1-Pyrroline-5-carboxylate + NADH + H+ (R01248, EC 1.5.1.2). Catalysed by pyrroline-5-carboxylate reductase: proC.
  O-Phospho-L-serine => L-Cysteine. O-Phospho-L-serine + Hydrogen sulfide <=> L-Cysteine + Orthophosphate (R07274, EC 2.5.1.47). Catalysed by cysteine synthase: cysK.
  L-Histidinol => L-Histidine. L-Histidinol + 2 NAD+ + H2O <=> L-Histidine + 2 NADH + 2 H+ (R01158, EC 1.1.1.23). Catalysed by histidinol dehydrogenase: hisD.
  L-Leucine <=> 4-Methyl-2-oxopentanoate. L-Leucine + 2-Oxoglutarate <=> 4-Methyl-2-oxopentanoate + L-Glutamate (R01090, EC 2.6.1.42). Catalysed by branched-chain amino acid aminotransferase: ilvE.

## Modules complete in this genome
  Valine/isoleucine biosynthesis, pyruvate => valine / 2-oxobutanoate => isoleucine (M00019)
  Serine biosynthesis, glycerate-3P => serine (M00020)
  Cysteine biosynthesis, serine => cysteine (M00021)
  Tryptophan biosynthesis, chorismate => tryptophan (M00023)
  Histidine biosynthesis, PRPP => histidine (M00026)
  Ornithine biosynthesis, glutamate => ornithine (M00028)
  Citrate cycle, first carbon oxidation, oxaloacetate => 2-oxoglutarate (M00010)
  Glycolysis, core module involving three-carbon compounds (M00002)
  PRPP biosynthesis, ribose-5P => PRPP (M00005)
  Pentose phosphate pathway, non-oxidative phase, fructose-6P => ribose-5P (M00007)
  Proline biosynthesis, glutamate => proline (M00015)
  Lysine biosynthesis, succinyl-DAP pathway, aspartate => lysine (M00016)
  Methionine biosynthesis, aspartate => homoserine => methionine (M00017)
  Threonine biosynthesis, aspartate => homoserine => threonine (M00018)
  Isoleucine biosynthesis, threonine => 2-oxobutanoate => isoleucine (M00570)
  Leucine biosynthesis, 2-oxoisovalerate => 2-oxoisocaproate (M00432)
  Arginine biosynthesis, ornithine => arginine (M00844)
